Aromatic Compound degradation in an organism or community that the file does not name
Subsystem of azospira_genomic (mishakula-group/community_sampling), a genome-scale metabolic model of an organism or community that the file does not name. It holds 3 reactions and 16 genes.
The model file names no subsystems; reactions are grouped by the subsystem or pathway that their identifiers have in BiGG, VMH, KEGG or MetaCyc, so a group may be only a fragment of its pathway.

1. 4-hydroxybenzaldehyde:NAD+ oxidoreductase, EC 1.2.1.28
   p-Hydroxybenzaldehyde0 [agri_c] + 0.01 agri_rxn00957_agri_c0_agri_c upper bound [fraction_reaction] + H2O0 [agri_c] + NAD0 [agri_c] ⇌ 4-Hydroxybenzoate0 [agri_c] + 0.01 agri_rxn00957_agri_c0_agri_c lower bound [fraction_reaction] + 2 H+0 [agri_c] + NADH0 [agri_c]
   Genes: agri_NZ_CP026363_1_1307918_1309393 or agri_NZ_CP026363_1_1496090_1494681 or agri_NZ_CP026363_1_1632540_1633955 or agri_NZ_CP026363_1_1675019_1676464 or agri_NZ_CP026363_1_1739308_1740732 or agri_NZ_CP026363_1_3147594_3146161 or agri_NZ_CP026363_1_3784133_3782718 or agri_NZ_CP026363_1_4363179_4361758 or agri_NZ_CP026363_1_5173872_5172328 or agri_NZ_CP026363_1_689569_690984 or agri_NZ_CP026363_1_814504_812999 or agri_NZ_CP026363_1_821965_823377

2. Benzaldehyde:NAD+ oxidoreductase, EC 1.2.1.29
   Benzaldehyde0 [agri_c] + 0.01 agri_rxn01032_agri_c0_agri_c upper bound [fraction_reaction] + H2O0 [agri_c] + NAD0 [agri_c] ⇌ Benzoate0 [agri_c] + 0.01 agri_rxn01032_agri_c0_agri_c lower bound [fraction_reaction] + 2 H+0 [agri_c] + NADH0 [agri_c]
   Genes: agri_NZ_CP026363_1_1307918_1309393 or agri_NZ_CP026363_1_1496090_1494681 or agri_NZ_CP026363_1_1632540_1633955 or agri_NZ_CP026363_1_1675019_1676464 or agri_NZ_CP026363_1_1739464_1740732 or agri_NZ_CP026363_1_3147594_3146161 or agri_NZ_CP026363_1_3784133_3782718 or agri_NZ_CP026363_1_4363179_4361758 or agri_NZ_CP026363_1_5173872_5172328 or agri_NZ_CP026363_1_689569_690984 or agri_NZ_CP026363_1_814504_812999 or agri_NZ_CP026363_1_821965_823377

3. benzoate:CoA ligase (AMP-forming), EC 6.2.1.25
   0.01 agri_rxn01035_agri_c0_agri_c upper bound [fraction_reaction] + ATP0 [agri_c] + CoA0 [agri_c] + Benzoate0 [agri_c] → Benzoyl-CoA0 [agri_c] + PPi0 [agri_c] + H+0 [agri_c] + AMP0 [agri_c]
   Genes: agri_NZ_CP026363_1_2911176_2912723 or agri_NZ_CP026363_1_3305899_3304436 or agri_NZ_CP026363_1_3762084_3760477